Fatty acid biosynthesis in Klebsiella pneumoniae G5 2
Subsystem of AGORA2 Klebsiella pneumoniae G5 2, a genome-scale metabolic model of Klebsiella pneumoniae G5 2, version 2.01. It holds 3 reactions and 5 genes.
Reactions are grouped by the subsystem they have in other AGORA2 strains.

- 3-Hydroxy-OPC4-CoA + NAD+ <-> 3-Oxo-OPC4-CoA + H+ + NADH in the cytoplasm. 3-Hydroxy-OPC4-CoA :NAD+ Oxidoreductase, encoded by WP_032428273.1 or WP_004891326.1 or K689_RS0126150 or K689_RS0105185 or K689_RS0118850.
- 3-Hydroxy-OPC6-CoA + NAD+ <-> 3-Oxo-OPC6-CoA + H+ + NADH in the cytoplasm. 3-Hydroxy-OPC6-CoA:NAD+ Oxidoreductase, encoded by K689_RS0118850 or K689_RS0105185 or K689_RS0126150 or WP_004891326.1 or WP_032428273.1.
- 3-Hydroxy-OPC8-CoA + NAD+ <-> 3-Oxo-OPC8-CoA + H+ + NADH in the cytoplasm. 3-Hydroxy-OPC8-CoA:NAD+ Oxidoreductase, encoded by K689_RS0105185 or K689_RS0126150 or K689_RS0118850 or WP_032428273.1 or WP_004891326.1.

Genes: WP_032428273.1, WP_004891326.1, K689_RS0126150, K689_RS0105185, K689_RS0118850